Organism: Rattus norvegicus
Category: Metabolic

Reactions
1. NADH + Dihydroxyacetone phosphate + Hydrogen Ion => NAD + Glycerol 3-phosphate; catalysed by Glycerol-3-phosphate dehydrogenase [NAD(+)], cytoplasmic (Gpd1l)
2. Isoheneicosanoyl-CoA + Glycerol 3-phosphate => Coenzyme A + LPA(i-21:0/0:0); catalysed by Glycerol-3-phosphate acyltransferase 2, mitochondrial (Gpat2)
3. Transport: LPA(i-21:0/0:0) [Mitochondrial Outer Membrane] => LPA(i-21:0/0:0) [Endoplasmic Reticulum Membrane]
4. LPA(i-21:0/0:0) + Tridecanoyl-CoA => Coenzyme A + PA(i-21:0/13:0); catalysed by 1-acylglycerol-3-phosphate O-acyltransferase 1
5. Water + PA(i-21:0/13:0) => DG(i-21:0/13:0/0:0) + Phosphate; catalysed by Lipin 2
6. DG(i-21:0/13:0/0:0) + Isodocosanoyl-CoA => Coenzyme A + TG(i-21:0/13:0/i-22:0); catalysed by Diacylglycerol O-acyltransferase (Dgat1)

Linked pathways
Glycolysis via Dihydroxyacetone phosphate

Proteins
Glycerol-3-phosphate dehydrogenase [NAD(+)] (Gpd1l, D3ZAP9); Glycerol-3-phosphate acyltransferase 2, mitochondrial (Gpat2, D3ZI76); 1-acylglycerol-3-phosphate O-acyltransferase 1; Lipin 2; Diacylglycerol O-acyltransferase 1 (Dgat1, Q9ERM3)

Metabolites
Coenzyme A; DG(i-21:0/13:0/0:0); Dihydroxyacetone phosphate; Glycerol 3-phosphate; Hydrogen Ion; Isodocosanoyl-CoA; Isoheneicosanoyl-CoA; LPA(i-21:0/0:0); NAD; NADH; PA(i-21:0/13:0); Phosphate; TG(i-21:0/13:0/i-22:0); Tridecanoyl-CoA; Water

Description
A triglyceride (TG, triacylglycerol, TAG, or triacylglyceride) is an ester derived from glycerol and three fatty acids. Triglycerides are the main constituents of body fat in humans and other animals, as well as vegetable fat. They are also present in the blood to enable the bidirectional transference of adipose fat and blood glucose from the liver, and are a major component of human skin oils (Wikipedia). De novo biosynthesis of triglycerides is also known as the phosphatidic acid pathway, and it is mainly associated with the liver and adipose tissue. All membrane-localized enzymes are coloured dark green in the image. First, dihydroxyacetone phosphate (or glycerone phosphate) from glycolysis is used by the cytosolic enzyme glycerol-3-phosphate dehydrogenase [NAD(+)] to synthesize sn-glycerol 3-phosphate. Second, the mitochondrial outer membrane enzyme glycerol-3-phosphate acyltransferase esterifies an acyl-group to the sn-1 position of sn-glycerol 3-phosphate to form 1-acyl-sn-glycerol 3-phosphate (lysophosphatidic acid or LPA). The next three steps are localized to the endoplasmic reticulum membrane. The enzyme 1-acyl-sn-glycerol-3-phosphate acyltransferase converts LPA into phosphatidic acid (1,2-diacyl-sn-glycerol 3-phosphate) by esterifying an acyl-group to the sn-2 position of the glycerol backbone. Next, magnesium-dependent phosphatidate phosphatase catalyzes the conversion of phosphatidic acid into diacylglycerol. Last, the enzyme diacylglycerol O-acyltransferase synthesizes triacylglycerol from diacylglycerol and a fatty acyl-CoA.

Pathway: De Novo Triacylglycerol Biosynthesis TG(i-21:0/13:0/i-22:0) (SMP0107605, PW108646)